One subsystem of Leptolyngbya_sp.O-77 (paromita98/RECONSTRUCTION-OF-GENOME-SCALE-METABOLIC-MODEL), a genome-scale metabolic model of an organism or community that the file does not name: 4 reactions and 1 gene.

reaction | equation | compartment | EC | gene rule | PMID
Plastoquinol:oxidized-plastocyanin oxidoreductase | Plastoquinol-1 + 2 Oxidized plastocyanin -> 2 H+ + 2 Reduced plastocyanin + Plastoquinone-1 | cytosol | 7.1.1.6, 1.10.9.1 | NZ_AP017367_1_3890534_3891073 | -
Plastoquinol:oxidized-plastocyanin oxidoreductase | 2 Oxidized plastocyanin + Plastoquinol-9 -> 2 H+ + 2 Reduced plastocyanin + Plastoquinone A | cytosol | 7.1.1.6, 1.10.9.1 | NZ_AP017367_1_3890534_3891073 | -
plastoquinol-plastocyanin reductase | 2 H+ [cytosol] + 2 Oxidized-Plastocyanins [cytosol] + (all-E)-2,3-dimethyl-5-(3,7,11,15,19,23,27,31,35-nonamethyl-2,6,10,14,18,22,26,30,34-hexatricontanonaenyl)-1,4-benzenediol [cytosol] -> 4 H+ [extracellular space] + (all-E)-2,3-dimethyl-5-(3,7,11,15,19,23,27,31,35-nonamethyl-2,6,10,14,18,22,26,30,34-hexatricontanonaenyl)-2,5-cyclohexadiene-1-4-dione [cytosol] + 2 Plastocyanin-Reduced [cytosol] | several | 7.1.1.6, 1.10.9.1 | NZ_AP017367_1_3890534_3891073 | -
plastoquinol-plastocyanin reductase | 2 Oxidized-Plastocyanins + plastoquinol A -> 4 H+ + Plastoquinone A + 2 Plastocyanin-Reduced | cytosol | 7.1.1.6, 1.10.9.1 | NZ_AP017367_1_3890534_3891073 | -

Subsystem: cyclic electron flow